Butirosin and neomycin biosynthesis in Chloroflexus aurantiacus (strain ATCC 29364 / DSM 637 / Y-400-fl)
Subsystem of Path2Models BMID000000140650, a genome-scale metabolic model of Chloroflexus aurantiacus (strain ATCC 29364 / DSM 637 / Y-400-fl). It holds 2 reactions and 4 genes.
The model assigns no subsystems; reactions are grouped by the KEGG pathway of their KEGG reaction, so a group may be only a fragment of its pathway. Arrows are two-way because the pipeline did not curate directions.

reaction | equation | compartment | EC | gene rule | PMID
MNXR2720_i: ATP:D-glucose 6-phosphotransferase | H(+) + beta-D-glucose 6-phosphate(2-) + ADP <-> ATP + D-glucopyranose | intracellular | 2.7.1.1, 2.7.1.2 | Chy400_2528 or Chy400_3451 | -
MNXR55427_i: FMNH2:NAD+ oxidoreductase | 2 H(+) + NADH(2-) + flavin mononucleotide <-> FMNH2 + NAD(+) | intracellular | 1.5.1.-, 1.5.1.29, 1.5.1.39, 1.5.1.41, 1.5.1.42 | MetaCyc_GHIY_917_MONOMER or MetaCyc_GHIY_3346_MONOMER | -